Novobiocin biosynthesis in Lactobacillus plantarum (strain ATCC BAA-793 / NCIMB 8826 / WCFS1)
Subsystem of Path2Models BMID000000141951, a genome-scale metabolic model of Lactobacillus plantarum (strain ATCC BAA-793 / NCIMB 8826 / WCFS1). It holds 2 reactions and 2 genes.
The model assigns no subsystems; reactions are grouped by the KEGG pathway of their KEGG reaction, so a group may be only a fragment of its pathway. Arrows are two-way because the pipeline did not curate directions.

reaction | equation | compartment | EC | gene rule | PMID
MNXR32524_i: L-tyrosine:2-oxoglutarate aminotransferase | 2-oxoglutarate + L-tyrosine zwitterion <-> 3-(4-hydroxyphenyl)pyruvate + L-glutamate | intracellular | 2.6.1.1, 2.6.1.5, 2.6.1.57, 2.6.1.9 | lp_2551 | -
MNXR4402_i: Prephenate:NAD+ oxidoreductase(decarboxylating) | prephenate + NAD(+) <-> NADH(2-) + CO(2) + 3-(4-hydroxyphenyl)pyruvate | intracellular | 1.3.1.12, 1.3.1.43, 1.3.1.52 | lp_2034 | -

Genes: lp_2551, lp_2034